One subsystem of Listeria_monocytogenes_Finland_1988 (opencobra/cobratoolbox), a genome-scale metabolic model of Listeria monocytogenes: 4 reactions and 1 gene.

- glycochenodeoxycholate + H2O → chenodeoxycholate + Glycine + H+ in the extracellular space. Glycochenodeoxycholate hydrolysis by bile salt hydrolase (EC 3.5.1.24), encoded by 393127.4.peg.373.
- glycocholate + H2O → Cholate + Glycine + H+ in the extracellular space. Glycocholate hydrolysis by bile salt hydrolase (EC 3.5.1.24), encoded by 393127.4.peg.373.
- H2O + taurochenodeoxycholate → chenodeoxycholate + H+ + Taurine in the extracellular space. Taurochenodeoxycholate hydrolysis by bile salt hydrolase (EC 3.5.1.24, EC 3.5.1.74), encoded by 393127.4.peg.373.
- H2O + taurocholate → Cholate + H+ + Taurine in the extracellular space. Taurocholate hydrolysis by bile salt hydrolase (EC 3.5.1.24), encoded by 393127.4.peg.373.

Subsystem: Bile acid metabolism